Model Exported from COBRA Toolbox (emilpaulitz/PCM): MetaCyc:chorismate biosynthesis from 3-dehydroquinate
Organism: Arabidopsis thaliana
5 reactions and 6 genes.

1. 3-dehydroquinate hydro-lyase, EC 4.2.1.10
   3-Dehydroquinate <=> H2O, water + 3-Dehydroshikimate  (chloroplast)
   Genes: MEE32 [At3g06350]

2. shikimate:NADP+ 3-oxidoreductase, EC 1.1.1.25, 1.1.1.282
   NADPH + H+, proton + 3-Dehydroshikimate => NADP+ + Shikimate  (chloroplast)
   Genes: MEE32 [At3g06350]

3. SA kinase, EC 2.7.1.71
   Adenosine 5-triphosphate + Shikimate => Adenosine 5-diphosphate + H+, proton + Shikimate 3-phosphate  (chloroplast)
   Genes: SK1 [At2g21940] or SK2 [At4g39540]

4. phosphoenolpyruvate:3-phosphoshikimate 5-O-(1-carboxyvinyl)-transferase, EC 2.5.1.19
   Phosphoenolpyruvate + Shikimate 3-phosphate <=> Orthophosphate + 5-Enolpyruvyl-shikimate-3-phosphate  (chloroplast)
   Genes: AT1G48860 [At1g48860] or AT2G45300 [At2g45300]

5. 5-O-(1-Carboxyvinyl)-3-phosphoshikimate phosphate-lyase (chorismate-forming), EC 4.2.3.5
   5-Enolpyruvyl-shikimate-3-phosphate => Orthophosphate + Chorismate  (chloroplast)
   Genes: EMB1144 [At1g48850]